glcAnaerobicNH4_2 (SBRG/MetPath): Membrane Lipid Metabolism
Organism: Escherichia coli str. K-12 substr. MG1655
41 reactions and 15 genes.

1. Acetyl-CoA acyltransferase (hexadecanoyl-CoA), (r)
   3-Oxooctadecanoyl-CoA + CoA <-> Acetyl-CoA + Palmitoyl-CoA (n-C16:0CoA)  (cytosol)
   Genes: fadI [b2342] or fadA [b3845]

2. Acetyl-CoA C-acetyltransferase, EC 2.3.1.9
   2 Acetyl-CoA <-> Acetoacetyl-CoA + CoA  (cytosol)
   Genes: atoB [b2224] or fadI [b2342] or fadA [b3845]

3. 3-hydroxyacyl-CoA dehydrogenase (acetoacetyl-CoA), EC 1.1.1.35
   Acetoacetyl-CoA + H+ + NADH <-> (S)-3-Hydroxybutanoyl-CoA + NAD+  (cytosol)
   Genes: fadB [b3846] or fadJ [b2341]

4. 3-hydroxyacyl-CoA dehydratase (3-hydroxybutanoyl-CoA), EC 4.2.1.150, 4.2.1.17, 4.2.1.55
   (S)-3-Hydroxybutanoyl-CoA <-> Crotonoyl-CoA + H2O  (cytosol)
   Genes: fadB [b3846] or fadJ [b2341]

5. Acyl-CoA dehydrogenase (butanoyl-CoA), EC 1.3.3.6, 1.3.8.1, 1.3.8.7
   Butanoyl-CoA + FAD <-> Crotonoyl-CoA + FADH2  (cytosol)
   Genes: fadE [b0221]

6. Acetyl-CoA C-acyltransferase (butanoyl-CoA) (r), EC 2.3.1.16, 2.3.1.9
   Acetyl-CoA + Butanoyl-CoA <-> 3-Oxohexanoyl-CoA + CoA  (cytosol)
   Genes: fadI [b2342] or fadA [b3845]

7. 3-hydroxyacyl-CoA dehydrogenase (3-oxohexanoyl-CoA), EC 1.1.1.211, 1.1.1.35
   3-Oxohexanoyl-CoA + H+ + NADH <-> (S)-3-Hydroxyhexanoyl-CoA + NAD+  (cytosol)
   Genes: fadB [b3846] or fadJ [b2341]

8. 3-hydroxyacyl-CoA dehydratase (3-hydroxyhexanoyl-CoA), EC 4.2.1.17, 4.2.1.74
   (S)-3-Hydroxyhexanoyl-CoA <-> H2O + Trans-Hex-2-enoyl-CoA  (cytosol)
   Genes: fadB [b3846] or fadJ [b2341]

9. Acyl-CoA dehydrogenase (hexanoyl-CoA), EC 1.3.99.3
   FAD + Hexanoyl-CoA (n-C6:0CoA) <-> FADH2 + Trans-Hex-2-enoyl-CoA  (cytosol)
   Genes: fadE [b0221]

10. Acetyl-CoA C-acyltransferase (hexanoyl-CoA) (r), EC 2.3.1.9
   Acetyl-CoA + Hexanoyl-CoA (n-C6:0CoA) <-> 3-Oxooctanoyl-CoA + CoA  (cytosol)
   Genes: fadI [b2342] or fadA [b3845]

11. 3-hydroxyacyl-CoA dehydrogenase (3-oxooctanoyl-CoA), EC 1.1.1.211, 1.1.1.35
   3-Oxooctanoyl-CoA + H+ + NADH <-> (S)-3-Hydroxyoctanoyl-CoA + NAD+  (cytosol)
   Genes: fadB [b3846] or fadJ [b2341]

12. 3-hydroxyacyl-CoA dehydratase (3-hydroxyoctanoyl-CoA), EC 4.2.1.17, 4.2.1.74
   (S)-3-Hydroxyoctanoyl-CoA <-> H2O + Trans-Oct-2-enoyl-CoA  (cytosol)
   Genes: fadB [b3846] or fadJ [b2341]

13. Acyl-CoA dehydrogenase (octanoyl-CoA), EC 1.3.3.6, 1.3.8.7, 1.3.8.8
   FAD + Octanoyl-CoA (n-C8:0CoA) <-> FADH2 + Trans-Oct-2-enoyl-CoA  (cytosol)
   Genes: fadE [b0221]

14. Acetyl-CoA C-acyltransferase (octanoyl-CoA) (r), EC 2.3.1.16, 2.3.1.9
   Acetyl-CoA + Octanoyl-CoA (n-C8:0CoA) <-> 3-Oxodecanoyl-CoA + CoA  (cytosol)
   Genes: fadI [b2342] or fadA [b3845]

15. 3-hydroxyacyl-CoA dehydrogenase (3-oxodecanoyl-CoA), EC 1.1.1.211, 1.1.1.35
   3-Oxodecanoyl-CoA + H+ + NADH <-> (S)-3-Hydroxydecanoyl-CoA + NAD+  (cytosol)
   Genes: fadB [b3846] or fadJ [b2341]

16. 3-hydroxyacyl-CoA dehydratase (3-hydroxydecanoyl-CoA), EC 4.2.1.17, 4.2.1.74
   (S)-3-Hydroxydecanoyl-CoA <-> Trans-Dec-2-enoyl-CoA + H2O  (cytosol)
   Genes: fadB [b3846] or fadJ [b2341]

17. Acyl-CoA dehydrogenase (decanoyl-CoA), EC 1.3.99.3
   Decanoyl-CoA (n-C10:0CoA) + FAD <-> Trans-Dec-2-enoyl-CoA + FADH2  (cytosol)
   Genes: fadE [b0221]

18. Acetyl-CoA C-acyltransferase (decanoyl-CoA) (r), EC 2.3.1.9
   Acetyl-CoA + Decanoyl-CoA (n-C10:0CoA) <-> 3-Oxododecanoyl-CoA + CoA  (cytosol)
   Genes: fadI [b2342] or fadA [b3845]

19. 3-hydroxyacyl-CoA dehydrogenase (3-oxododecanoyl-CoA), EC 1.1.1.211, 1.1.1.35
   3-Oxododecanoyl-CoA + H+ + NADH <-> (S)-3-Hydroxydodecanoyl-CoA + NAD+  (cytosol)
   Genes: fadB [b3846] or fadJ [b2341]

20. 3-hydroxyacyl-CoA dehydratase (3-hydroxydodecanoyl-CoA), EC 4.2.1.17, 4.2.1.74
   (S)-3-Hydroxydodecanoyl-CoA <-> Trans-Dodec-2-enoyl-CoA + H2O  (cytosol)
   Genes: fadB [b3846] or fadJ [b2341]

21. Acyl-CoA dehydrogenase (dodecanoyl-CoA), EC 1.3.3.6, 1.3.8.7, 1.3.8.8
   Dodecanoyl-CoA (n-C12:0CoA) + FAD <-> Trans-Dodec-2-enoyl-CoA + FADH2  (cytosol)
   Genes: fadE [b0221]

22. Acetyl-CoA C-acyltransferase (dodecanoyl-CoA) (r), EC 2.3.1.16, 2.3.1.9
   Acetyl-CoA + Dodecanoyl-CoA (n-C12:0CoA) <-> 3-Oxotetradecanoyl-CoA + CoA  (cytosol)
   Genes: fadI [b2342] or fadA [b3845]

23. 3-hydroxyacyl-CoA dehydrogenase (3-oxotetradecanoyl-CoA), EC 1.1.1.211, 1.1.1.35
   3-Oxotetradecanoyl-CoA + H+ + NADH <-> (S)-3-Hydroxytetradecanoyl-CoA + NAD+  (cytosol)
   Genes: fadB [b3846] or fadJ [b2341]

24. 3-hydroxyacyl-CoA dehydratase (3-hydroxytetradecanoyl-CoA), EC 4.2.1.17, 4.2.1.74
   (S)-3-Hydroxytetradecanoyl-CoA <-> H2O + Trans-Tetradec-2-enoyl-CoA  (cytosol)
   Genes: fadB [b3846] or fadJ [b2341]

25. Acyl-CoA dehydrogenase (tetradecanoyl-CoA), EC 1.3.3.6, 1.3.8.7, 1.3.8.8
   FAD + Tetradecanoyl-CoA (n-C14:0CoA) <-> FADH2 + Trans-Tetradec-2-enoyl-CoA  (cytosol)
   Genes: fadE [b0221]

26. 3-cis-2-trans-enoyl-CoA isomerase, EC 5.3.3.8
   Tetradecenoyl-CoA (n-C14:1CoA) <-> Trans-Tetradec-2-enoyl-CoA  (cytosol)
   Genes: fadB [b3846]

27. Acetyl-CoA C-acyltransferase (tetradecanoyl-CoA) (r), EC 2.3.1.155, 2.3.1.16, 2.3.1.9
   Acetyl-CoA + Tetradecanoyl-CoA (n-C14:0CoA) <-> 3-Oxohexadecanoyl-CoA + CoA  (cytosol)
   Genes: fadI [b2342] or fadA [b3845]

28. 3-hydroxyacyl-CoA dehydrogenase (3-oxohexadecanoyl-CoA), EC 1.1.1.211, 1.1.1.35
   3-Oxohexadecanoyl-CoA + H+ + NADH <-> (S)-3-Hydroxyhexadecanoyl-CoA + NAD+  (cytosol)
   Genes: fadB [b3846] or fadJ [b2341]

29. 3-hydroxyacyl-CoA dehydratase (3-hydroxyhexadecanoyl-CoA), EC 4.2.1.17, 4.2.1.74
   (S)-3-Hydroxyhexadecanoyl-CoA <-> H2O + Trans-Hexadec-2-enoyl-CoA  (cytosol)
   Genes: fadB [b3846] or fadJ [b2341]

30. Acyl-CoA dehydrogenase (hexadecanoyl-CoA), EC 1.3.3.6, 1.3.8.7, 1.3.8.8
   FAD + Palmitoyl-CoA (n-C16:0CoA) <-> FADH2 + Trans-Hexadec-2-enoyl-CoA  (cytosol)
   Genes: fadE [b0221]

31. 3-cis-2-trans-enoyl-CoA isomerase, EC 5.3.3.8
   Hexadecenoyl-CoA (n-C16:1CoA) <-> Trans-Hexadec-2-enoyl-CoA  (cytosol)
   Genes: fadB [b3846]

32. Acetyl-CoA carboxylase, EC 6.4.1.2
   Acetyl-CoA + ATP + Bicarbonate -> ADP + H+ + Malonyl-CoA + Phosphate  (cytosol)
   Genes: accA [b0185] and accD [b2316] and accB [b3255] and accC [b3256]

33. Malonyl-CoA-ACP transacylase, EC 2.3.1.-, 2.3.1.0, 2.3.1.39
   Acyl carrier protein + Malonyl-CoA <-> CoA + Malonyl-[acyl-carrier protein]  (cytosol)
   Genes: acpP [b1094] and fabD [b1092]

34. Beta-ketoacyl-ACP synthase, EC 2.3.1.-, 2.3.1.179, 2.3.1.180
   Acetyl-ACP + H+ + Malonyl-[acyl-carrier protein] -> Acyl carrier protein + Acetoacetyl-ACP + CO2  (cytosol)
   Genes: fabB [b2323] or fabF [b1095]

35. Acetyl-CoA ACP transacylase, EC 2.3.1.-, 2.3.1.179, 2.3.1.180
   Acyl carrier protein + Acetyl-CoA <-> Acetyl-ACP + CoA  (cytosol)
   Genes: acpP [b1094] and fabH [b1091]

36. Beta-ketoacyl-ACP synthase (2), EC 2.3.1.180
   Acetyl-CoA + H+ + Malonyl-[acyl-carrier protein] -> Acetoacetyl-ACP + CO2 + CoA  (cytosol)
   Genes: fabH [b1091]

37. Malonyl-ACP decarboxylase, EC 2.3.1, 4.1.1.87
   H+ + Malonyl-[acyl-carrier protein] -> Acetyl-ACP + CO2  (cytosol)
   Genes: fabB [b2323]

38. Acyl-CoA dehydrogenase (octadecanoyl-CoA)
   FAD + Stearoyl-CoA (n-C18:0CoA) <-> FADH2 + Trans-Octadec-2-enoyl-CoA  (cytosol)
   Genes: fadE [b0221]

39. 3-cis-2-trans-enoyl-CoA isomerase, EC 5.3.3.8
   Octadecenoyl-CoA (n-C18:1CoA) <-> Trans-Octadec-2-enoyl-CoA  (cytosol)
   Genes: fadB [b3846]

40. 3-hydroxyacyl-CoA dehydratase (3-hydroxyoctadecanoyl-CoA), EC 4.2.1.134, 4.2.1.17
   (S)-3-Hydroxyoctadecanoyl-CoA <-> H2O + Trans-Octadec-2-enoyl-CoA  (cytosol)
   Genes: fadB [b3846] or fadJ [b2341]

41. 3-hydroxyacyl-CoA dehydrogenase (3-oxooctadecanoyl-CoA), peroxisomal, EC 1.1.1.35
   3-Oxooctadecanoyl-CoA + H+ + NADH <-> (S)-3-Hydroxyoctadecanoyl-CoA + NAD+  (cytosol)
   Genes: fadB [b3846] or fadJ [b2341]

Genes: atoB, fadI, fadA, accA, accD, accB, accC, fadE, acpP, fabH, fadB, fadJ, fabB, fabF, fabD